A KEGG organism pathway
Organism: Dermacentor silvarum (Eukaryotes > Animals > other Arthropods > Chelicerates)
Genes are placed on KEGG's reference pathway by orthology. The organism may not use every step.

Reaction sequence 1:
1. Glycerone phosphate <=> D-Glyceraldehyde 3-phosphate. D-Glyceraldehyde 3-phosphate <=> Glycerone phosphate (R01015, EC 5.3.1.1). Catalysed by triosephosphate isomerase (TIM): Tpi (119445817).
2. D-Glyceraldehyde 3-phosphate <=> 3-Phospho-D-glyceroyl phosphate. D-Glyceraldehyde 3-phosphate + Orthophosphate + NAD+ <=> 3-Phospho-D-glyceroyl phosphate + NADH + H+ (R01061, EC 1.2.1.12). Catalysed by glyceraldehyde 3-phosphate dehydrogenase (phosphorylating): 119446031.
3. 3-Phospho-D-glyceroyl phosphate <=> 3-Phospho-D-glycerate. ATP + 3-Phospho-D-glycerate <=> ADP + 3-Phospho-D-glyceroyl phosphate (R01512, EC 2.7.2.3). Catalysed by phosphoglycerate kinase: Pgk (119450031).
4. 3-Phospho-D-glycerate <=> 2-Phospho-D-glycerate. 2-Phospho-D-glycerate <=> 3-Phospho-D-glycerate (R01518, EC 5.4.2.12). Catalysed by 2,3-bisphosphoglycerate-independent phosphoglycerate mutase: 119445847.
5. 2-Phospho-D-glycerate <=> Phosphoenolpyruvate. 2-Phospho-D-glycerate <=> Phosphoenolpyruvate + H2O (R00658, EC 4.2.1.11). Catalysed by enolase 1/2/3: Eno (119446349).
6. Phosphoenolpyruvate => Pyruvate. ATP + Pyruvate <=> ADP + Phosphoenolpyruvate (R00200, EC 2.7.1.40). Catalysed by pyruvate kinase: 119455830.

Reaction sequence 2:
1. D-Fructose 6-phosphate + D-Glyceraldehyde 3-phosphate <=> D-Erythrose 4-phosphate + D-Xylulose 5-phosphate (R01067, EC 2.2.1.1). Catalysed by transketolase: 119461252.
2. D-Erythrose 4-phosphate + D-Fructose 6-phosphate <=> Sedoheptulose 7-phosphate + D-Glyceraldehyde 3-phosphate. Sedoheptulose 7-phosphate + D-Glyceraldehyde 3-phosphate <=> D-Erythrose 4-phosphate + D-Fructose 6-phosphate (R08575, EC 2.2.1.2). Catalysed by transaldolase: Taldo (119465250).
3. Sedoheptulose 7-phosphate + D-Glyceraldehyde 3-phosphate <=> D-Ribose 5-phosphate + D-Xylulose 5-phosphate (R01641, EC 2.2.1.1). Catalysed by transketolase: 119461252.
4. D-Xylulose 5-phosphate <=> D-Ribulose 5-phosphate. D-Ribulose 5-phosphate <=> D-Xylulose 5-phosphate (R01529, EC 5.1.3.1). Catalysed by ribulose-phosphate 3-epimerase: Rpe (119455410).
5. D-Ribulose 5-phosphate <=> D-Ribose 5-phosphate. D-Ribose 5-phosphate <=> D-Ribulose 5-phosphate (R01056, EC 5.3.1.6). Catalysed by ribose 5-phosphate isomerase A: Rpi (119431986).

Reaction sequence 3:
1. Oxaloacetate + Acetyl-CoA => Citrate. Citrate + CoA <=> Acetyl-CoA + H2O + Oxaloacetate (R00351, EC 2.3.3.1). Catalysed by citrate synthase: kdn (119441672).
2. Citrate => Isocitrate. Citrate <=> cis-Aconitate + H2O (R01325, EC 4.2.1.3). Catalysed by aconitate hydratase: 119453350, 119455352. Then: Isocitrate <=> cis-Aconitate + H2O (R01900, EC 4.2.1.3). Catalysed by aconitate hydratase: 119453350, 119455352. Alternatively: Citrate <=> Isocitrate (R01324, EC 4.2.1.3). Catalysed by aconitate hydratase: 119453350, 119455352.
3. Isocitrate => 2-Oxoglutarate. Isocitrate + NADP+ <=> Oxalosuccinate + NADPH + H+ (R01899, EC 1.1.1.42). Catalysed by isocitrate dehydrogenase: 119434344, 119435217, 119441523, 119441527, 119445018, 119449204, 119451000, 119452347, 119458149, 119459551, 119460783. Then: Oxalosuccinate <=> 2-Oxoglutarate + CO2 (R00268, EC 1.1.1.42). Catalysed by isocitrate dehydrogenase: 119434344, 119435217, 119441523, 119441527, 119445018, 119449204, 119451000, 119452347, 119458149, 119459551, 119460783. Alternatively: Isocitrate + NADP+ <=> 2-Oxoglutarate + CO2 + NADPH + H+ (R00267, EC 1.1.1.42). Catalysed by isocitrate dehydrogenase: 119434344, 119435217, 119441523, 119441527, 119445018, 119449204, 119451000, 119452347, 119458149, 119459551, 119460783. Alternatively: Isocitrate + NAD+ <=> 2-Oxoglutarate + CO2 + NADH + H+ (R00709, EC 1.1.1.41). Catalysed by isocitrate dehydrogenase (NAD+): 119432918, 119434148, Idh3a (119442516), 119459784, Idh3g (119461306).

Reaction sequence 4:
1. 3-Phospho-D-glycerate <=> 3-Phosphonooxypyruvate. 3-Phospho-D-glycerate + NAD+ <=> 3-Phosphonooxypyruvate + NADH + H+ (R01513, EC 1.1.1.95). Catalysed by D-3-phosphoglycerate dehydrogenase / 2-oxoglutarate reductase: 119442318.
2. 3-Phosphonooxypyruvate <=> O-Phospho-L-serine. O-Phospho-L-serine + 2-Oxoglutarate <=> 3-Phosphonooxypyruvate + L-Glutamate (R04173, EC 2.6.1.52). Catalysed by phosphoserine aminotransferase: 119455832.
3. O-Phospho-L-serine => L-Serine. O-Phospho-L-serine + H2O <=> L-Serine + Orthophosphate (R00582, EC 3.1.3.3). Catalysed by phosphoserine phosphatase: aay (119446844).

Reaction sequence 5:
1. L-Glutamate => L-Glutamyl 5-phosphate. ATP + L-Glutamate <=> ADP + L-Glutamyl 5-phosphate (R00239, EC 2.7.2.11). Catalysed by delta-1-pyrroline-5-carboxylate synthetase: P5CS (119460774).
2. L-Glutamyl 5-phosphate => L-Glutamate 5-semialdehyde. L-Glutamate 5-semialdehyde + Orthophosphate + NADP+ <=> L-Glutamyl 5-phosphate + NADPH + H+ (R03313, EC 1.2.1.41). Catalysed by delta-1-pyrroline-5-carboxylate synthetase: P5CS.
3. L-Glutamate 5-semialdehyde => (S)-1-Pyrroline-5-carboxylate. L-Glutamate 5-semialdehyde <=> (S)-1-Pyrroline-5-carboxylate + H2O (R03314). Non-enzymatic.
4. (S)-1-Pyrroline-5-carboxylate => L-Proline. L-Proline + NADP+ <=> (S)-1-Pyrroline-5-carboxylate + NADPH + H+ (R01251, EC 1.5.1.2). Catalysed by pyrroline-5-carboxylate reductase: 119448903, 119450407.

Reaction sequence 6:
1. L-Serine + L-Homocysteine => L-Cystathionine. L-Serine + L-Homocysteine <=> L-Cystathionine + H2O (R01290, EC 4.2.1.22). Catalysed by cystathionine beta-synthase: 119456476.
2. L-Cystathionine => L-Cysteine. L-Cystathionine + H2O <=> L-Cysteine + Ammonia + 2-Oxobutanoate (R01001, EC 4.4.1.1). Catalysed by cystathionine gamma-lyase: Cth (119433211).

Further reactions:
  3-Methyl-2-oxobutanoic acid <=> L-Valine. L-Valine + 2-Oxoglutarate <=> 3-Methyl-2-oxobutanoic acid + L-Glutamate (R01214, EC 2.6.1.42). Catalysed by branched-chain amino acid aminotransferase: Bcat (119450394).
  (S)-3-Methyl-2-oxopentanoic acid <=> L-Isoleucine. L-Isoleucine + 2-Oxoglutarate <=> (S)-3-Methyl-2-oxopentanoic acid + L-Glutamate (R02199, EC 2.6.1.42). Catalysed by branched-chain amino acid aminotransferase: Bcat.
  L-Homocysteine => L-Methionine. 5-Methyltetrahydrofolate + L-Homocysteine <=> Tetrahydrofolate + L-Methionine (R00946, EC 2.1.1.13). Catalysed by 5-methyltetrahydrofolate--homocysteine methyltransferase: 119457638.
  N-(L-Arginino)succinate => L-Arginine + Fumarate. N-(L-Arginino)succinate <=> Fumarate + L-Arginine (R01086, EC 4.3.2.1). Catalysed by argininosuccinate lyase: Argl (119445830).
  L-Threonine => 2-Oxobutanoate. L-Threonine <=> 2-Oxobutanoate + Ammonia (R00996, EC 4.3.1.19). Catalysed by L-serine/L-threonine ammonia-lyase: 119462605.
  L-Methionine => S-Adenosyl-L-methionine. Orthophosphate + Diphosphate + S-Adenosyl-L-methionine <=> ATP + L-Methionine + H2O (R00177, EC 2.5.1.6). Catalysed by S-adenosylmethionine synthetase: 119436488, 119436493, 119448558.
  L-Arginine => L-Ornithine + Urea. L-Arginine + H2O <=> L-Ornithine + Urea (R00551, EC 3.5.3.1). Catalysed by arginase: 119457562, 119457563.
  D-Fructose 6-phosphate <=> D-Fructose 1,6-bisphosphate. ATP + D-Fructose 6-phosphate <=> ADP + D-Fructose 1,6-bisphosphate (R00756, EC 2.7.1.11). Catalysed by 6-phosphofructokinase 1: Pfk (119450507).
  D-Fructose 1,6-bisphosphate <=> D-Glyceraldehyde 3-phosphate. D-Fructose 1,6-bisphosphate <=> Glycerone phosphate + D-Glyceraldehyde 3-phosphate (R01068, EC 4.1.2.13). Catalysed by fructose-bisphosphate aldolase, class I: 119446310, 119446327.
  Phenylpyruvate => L-Phenylalanine. L-Phenylalanine + 2-Oxoglutarate <=> Phenylpyruvate + L-Glutamate (R00694, EC 2.6.1.1). Catalysed by aspartate aminotransferase, cytoplasmic: Got1 (119459165); aspartate aminotransferase, mitochondrial: Got2 (119460868).
  3-(4-Hydroxyphenyl)pyruvate => L-Tyrosine. L-Tyrosine + 2-Oxoglutarate <=> 3-(4-Hydroxyphenyl)pyruvate + L-Glutamate (R00734, EC 2.6.1.1). Catalysed by aspartate aminotransferase, cytoplasmic: Got1; aspartate aminotransferase, mitochondrial: Got2.
  D-Ribose 5-phosphate => 5-Phospho-alpha-D-ribose 1-diphosphate. ATP + D-Ribose 5-phosphate <=> AMP + 5-Phospho-alpha-D-ribose 1-diphosphate (R01049, EC 2.7.6.1). Catalysed by ribose-phosphate pyrophosphokinase: Prps (119449401).
  Pyruvate => Oxaloacetate. ATP + Pyruvate + HCO3- <=> ADP + Orthophosphate + Oxaloacetate (R00344, EC 6.4.1.1). Catalysed by pyruvate carboxylase: PCB (119457448).
  L-Aspartate <=> Oxaloacetate. L-Aspartate + 2-Oxoglutarate <=> Oxaloacetate + L-Glutamate (R00355, EC 2.6.1.1). Catalysed by aspartate aminotransferase, cytoplasmic: Got1; aspartate aminotransferase, mitochondrial: Got2.
  L-Glutamate => L-Glutamine. ATP + L-Glutamate + Ammonia <=> ADP + Orthophosphate + L-Glutamine (R00253, EC 6.3.1.2). Catalysed by glutamine synthetase: 119436434, 119445644, 119449527, 119449528, 119449529, 119455470.
  L-Threonine <=> Glycine. L-Threonine <=> Glycine + Acetaldehyde (R00751, EC 4.1.2.48). Catalysed by threonine aldolase: 119453127, 119453128.
  Glycine <=> L-Serine. 5,10-Methylenetetrahydrofolate + Glycine + H2O <=> Tetrahydrofolate + L-Serine (R00945, EC 2.1.2.1). Catalysed by glycine hydroxymethyltransferase: Shmt (119453231), 119455767.
  L-Serine => Pyruvate. L-Serine <=> Pyruvate + Ammonia (R00220, EC 4.3.1.17, 4.3.1.19). Catalysed by L-serine/L-threonine ammonia-lyase: 119462605.
  2-Oxoglutarate <=> L-Glutamate. L-Alanine + 2-Oxoglutarate <=> Pyruvate + L-Glutamate (R00258, EC 2.6.1.2). Catalysed by alanine transaminase: 119432436, 119437275.
  (S)-1-Pyrroline-5-carboxylate => L-Proline. L-Proline + NAD+ <=> (S)-1-Pyrroline-5-carboxylate + NADH + H+ (R01248, EC 1.5.1.2). Catalysed by pyrroline-5-carboxylate reductase: 119448903, 119450407.
  L-Phenylalanine => L-Tyrosine. Tetrahydrobiopterin + L-Phenylalanine + Oxygen <=> Dihydrobiopterin + L-Tyrosine + H2O (R01795, EC 1.14.16.1). Catalysed by phenylalanine-4-hydroxylase: 119464223.
  L-Leucine <=> 4-Methyl-2-oxopentanoate. L-Leucine + 2-Oxoglutarate <=> 4-Methyl-2-oxopentanoate + L-Glutamate (R01090, EC 2.6.1.42). Catalysed by branched-chain amino acid aminotransferase: Bcat.

Other genes on the map:
  119461673: uncharacterized protein LOC119461673 [K00264; EC 1.4.1.14]

This pathway is Biosynthesis of amino acids - Dermacentor silvarum.
KEGG pathway dsv01230
Class: Pathway map

This map presents a modular architecture of the biosynthesis pathways of twenty amino acids, which may be viewed as consisting of the core part and its extensions. The core part is the KEGG module for conversion of three-carbon compounds from glyceraldehyde-3P to pyruvate, together with the pathways around serine and glycine. This KEGG module is the most conserved one in the KEGG MODULE database and is found in almost all the completely sequenced genomes. The extensions are the pathways containing the reaction modules RM001, RM033, RM032, and RM002 for biosynthesis of branched-chain amino acids (left) and basic amino acids (bottom), and the pathways for biosynthesis of histidine and aromatic amino acids (top right). It is interesting to note that the so-called essential amino acids that cannot be synthesized in human and other organisms generally appear in these extensions. Furthermore, the bottom extension of basic amino acids appears to be most divergent containing multiple pathways for lysine biosynthesis and multiple gene sets for arginine biosynthesis.

Modules complete in this genome:
  Serine biosynthesis, glycerate-3P => serine (M00020)
  Cysteine biosynthesis, homocysteine + serine => cysteine (M00338)
  Citrate cycle, first carbon oxidation, oxaloacetate => 2-oxoglutarate (M00010)
  Glycolysis, core module involving three-carbon compounds (M00002)
  PRPP biosynthesis, ribose-5P => PRPP (M00005)
  Pentose phosphate pathway, non-oxidative phase, fructose-6P => ribose-5P (M00007)
  Proline biosynthesis, glutamate => proline (M00015)
